Pentose phosphate pathway in an organism or community that the file does not name
Subsystem of MEint885 (celawson87/reverseEcology), a genome-scale metabolic model of an organism or community that the file does not name. It holds 4 reactions and 5 genes.
The model file names no subsystems; reactions are grouped by the subsystem or pathway that their identifiers have in BiGG, VMH, KEGG or MetaCyc, so a group may be only a fragment of its pathway.

1. Sedoheptulose-7-phosphate:D-glyceraldehyde-3-phosphate (rxn01200_c), EC 2.2.1.1
   Glyceraldehyde3-phosphate + Sedoheptulose7-phosphate <=> ribose-5-phosphate + D-Xylulose5-phosphate  (cytosol)
   Genes: MEint885_CDS_73

2. ATP:D-ribose-5-phosphate pyrophosphotransferase (rxn00770_c), EC 2.7.6.1
   ATP + ribose-5-phosphate <=> AMP + PRPP  (cytosol)
   Genes: MEint885_CDS_761 or MEint885_CDS_192

3. D-Ribulose-5-phosphate 3-epimerase (rxn01116_c), EC 5.1.3.1
   D-Ribulose5-phosphate <=> D-Xylulose5-phosphate  (cytosol)
   Genes: MEint885_CDS_682

4. Sedoheptulose-7-phosphate:D-glyceraldehyde-3-phosphate (rxn01333_c), EC 2.2.1.2
   Glyceraldehyde3-phosphate + Sedoheptulose7-phosphate <=> D-fructose-6-phosphate + D-Erythrose4-phosphate  (cytosol)
   Genes: MEint885_CDS_72